Fatty acid biosynthesis in an organism or community that the file does not name
Subsystem of ModelinRefCondition_pre5 (SystemsBioinformatics/cbmpy), a genome-scale metabolic model of an organism or community that the file does not name. It holds 30 reactions.
The model file names no subsystems; reactions are grouped by the subsystem or pathway that their identifiers have in BiGG, VMH, KEGG or MetaCyc, so a group may be only a fragment of its pathway.

1. stearoyl-CoA desaturase (delta-9 desaturase) (DES_9)
   2 H+ + O2 + Octadecanoyl-ACP (n-C18_0ACP) + 2 Reduced ferredoxin -> 2 H2O + cis-octadec-9-enoyl-[acyl-carrier protein] (n-C18_1) + 2 Oxidized ferredoxin  (cytosol)

2. glycerol-3-phosphate acyltransferase (C18_1) (G3PAT181_9)
   cis-octadec-9-enoyl-[acyl-carrier protein] (n-C18_1) + Glycerol 3-phosphate -> acyl carrier protein + 1-octadec-9-enoyl-sn-glycerol 3-phosphate  (cytosol)

3. 1-octadec-enoyl-sn-glycerol 3-phosphate O-acyltransferase (n-C18_1) (AGPAT181_9)
   1-octadec-9-enoyl-sn-glycerol 3-phosphate + cis-octadec-9-enoyl-[acyl-carrier protein] (n-C18_1) -> acyl carrier protein + 1,2-dioctadec-9-enoyl-sn-glycerol 3-phosphate  (cytosol)

4. CDP-diacylglycerol synthetase (n-C18_1) (DASYN181_9)
   H+ + 1,2-dioctadec-9-enoyl-sn-glycerol 3-phosphate + CTP -> Diphosphate + CDP-1,2-dioctadec-9-enoylglycerol  (cytosol)

5. Phosphatidylglycerol synthase (n-C18_1) (PGSA181_9)
   CDP-1,2-dioctadec-9-enoylglycerol + Glycerol 3-phosphate -> H+ + CMP + Phosphatidylglycerophosphate (dioctadec-9-enoyl, n-C18_1)  (cytosol)

6. phosphatidylglycerol phosphate phosphatase (n-C18_1) (PGPP181_9)
   H2O + Phosphatidylglycerophosphate (dioctadec-9-enoyl, n-C18_1) -> Phosphate + Phosphatidylglycerol (dioctadec-9-enoyl, n-C18_1)  (cytosol)

7. stearoyl-CoA desaturase (delta-12 desaturase) (DES_12)
   2 H+ + O2 + cis-octadec-9-enoyl-[acyl-carrier protein] (n-C18_1) + 2 Reduced ferredoxin -> 2 H2O + linoleoyl-ACP (n-C18_2ACP) + 2 Oxidized ferredoxin  (cytosol)

8. stearoyl-CoA desaturase (delta-6 desaturase) (DES_6B)
   2 H+ + O2 + linoleoyl-ACP (n-C18_2ACP) + 2 Reduced ferredoxin -> 2 H2O + G-linolenoilACP + 2 Oxidized ferredoxin  (cytosol)

9. 1-octadec-enoyl-sn-glycerol 3-phosphate O-acyltransferase (n-C18_3) (AGPAT183_6_9_12)
   1-octadec-6-9-12trienoyl-sn-glycerol 3-phosphate + G-linolenoilACP -> acyl carrier protein + 1,2-dioctadec-6-9-12-trienoyl-sn-glycerol 3-phosphate  (cytosol)

10. CDP-diacylglycerol synthetase (n-C18_3) (DASYN183_6_9_12)
   H+ + 1,2-dioctadec-6-9-12-trienoyl-sn-glycerol 3-phosphate + CTP -> Diphosphate + CDP-1,2-dioctadec-6-9-12-trienoylglycerol  (cytosol)

11. Phosphatidylglycerol synthase (n-C18_3) (PGSA183_6_9_12)
   CDP-1,2-dioctadec-6-9-12-trienoylglycerol + Glycerol 3-phosphate -> H+ + CMP + Phosphatidylglycerophosphate (dioctadec-6-9-12-trienoyl, n-C18_3)  (cytosol)

12. phosphatidylglycerol phosphate phosphatase (n-C18_3) (PGPP183_6_9_12)
   H2O + Phosphatidylglycerophosphate (dioctadec-6-9-12-trienoyl, n-C18_3) -> Phosphate + Phosphatidylglycerol (dioctadec-6-9-12-trienoyl, n-C18_3)  (cytosol)

13. glycerol-3-phosphate acyltransferase (C18_4) (G3PAT184_6_9_12_15)
   G-linolenoilACP + Glycerol 3-phosphate -> acyl carrier protein + 1-octadec-6-9-12trienoyl-sn-glycerol 3-phosphate  (cytosol)

14. 1-octadec-enoyl-sn-glycerol 3-phosphate O-acyltransferase (n-C18_2) (AGPAT182_9_12)
   1-octadec-9-12-dienoyl-sn-glycerol 3-phosphate + linoleoyl-ACP (n-C18_2ACP) -> acyl carrier protein + 1,2-dioctadec-9-12-dienoyl-sn-glycerol 3-phosphate  (cytosol)

15. CDP-diacylglycerol synthetase (n-C18_2) (DASYN182_9_12)
   H+ + 1,2-dioctadec-9-12-dienoyl-sn-glycerol 3-phosphate + CTP -> Diphosphate + CDP-1,2-dioctadec-9-12-dienoylglycerol  (cytosol)

16. Phosphatidylglycerol synthase (n-C18_2) (PGSA182_9_12)
   CDP-1,2-dioctadec-9-12-dienoylglycerol + Glycerol 3-phosphate -> H+ + CMP + Phosphatidylglycerophosphate (dioctadec-9-12-dienoyl, n-C18_2)  (cytosol)

17. phosphatidylglycerol phosphate phosphatase (n-C18_2) (PGPP182_9_12)
   H2O + Phosphatidylglycerophosphate (dioctadec-9-12-dienoyl, n-C18_2) -> Phosphate + Phosphatidylglycerol (dioctadec-9-12-dienoyl, n-C18_2)  (cytosol)

18. stearoyl-CoA desaturase (delta-15 desaturase) (DES_15)
   2 H+ + O2 + linoleoyl-ACP (n-C18_2ACP) + 2 Reduced ferredoxin -> 2 H2O + 2 Oxidized ferredoxin + A-lineloyl-ACP (n-C18_3ACP)  (cytosol)

19. glycerol-3-phosphate acyltransferase (C18_3) (G3PAT183_9_12_15)
   A-lineloyl-ACP (n-C18_3ACP) + Glycerol 3-phosphate -> acyl carrier protein + 1-octadec-9-12-15-trienoyl-sn-glycerol 3-phosphate  (cytosol)

20. 1-octadec-enoyl-sn-glycerol 3-phosphate O-acyltransferase (n-C18_3) (AGPAT183_9_12_15)
   A-lineloyl-ACP (n-C18_3ACP) + 1-octadec-9-12-15-trienoyl-sn-glycerol 3-phosphate -> acyl carrier protein + 1,2-dioctadec-9-12-15-trienoyl-sn-glycerol 3-phosphate  (cytosol)

21. CDP-diacylglycerol synthetase (n-C18_3) (DASYN183_9_12_15)
   H+ + 1,2-dioctadec-9-12-15-trienoyl-sn-glycerol 3-phosphate + CTP -> Diphosphate + CDP-1,2-dioctadec-9-12-15-trienoylglycerol  (cytosol)

22. Phosphatidylglycerol synthase (n-C18_3) (PGSA183_9_12_15)
   CDP-1,2-dioctadec-9-12-15-trienoylglycerol + Glycerol 3-phosphate -> H+ + CMP + Phosphatidylglycerophosphate (dioctadec-9-12-15-trienoyl, n-C18_3)  (cytosol)

23. phosphatidylglycerol phosphate phosphatase (n-C18_3) (PGPP183_9_12_15)
   H2O + Phosphatidylglycerophosphate (dioctadec-9-12-15-trienoyl, n-C18_3) -> Phosphate + Phosphatidylglycerol (dioctadec-9-12-15-trienoyl, n-C18_3)  (cytosol)

24. stearoyl-CoA desaturase (delta-6 desaturase) (DES_6)
   2 H+ + O2 + 2 Reduced ferredoxin + A-lineloyl-ACP (n-C18_3ACP) -> 2 H2O + OctadecatetraenoilACP + 2 Oxidized ferredoxin  (cytosol)

25. glycerol-3-phosphate acyltransferase (C18_3) (G3PAT183_6_9_12)
   OctadecatetraenoilACP + Glycerol 3-phosphate -> acyl carrier protein + 1-octadec-6-9-12-15-tetraenoyl-sn-glycerol 3-phosphate  (cytosol)

26. 1-octadec-enoyl-sn-glycerol 3-phosphate O-acyltransferase (n-C18_4) (AGPAT184_6_9_12_15)
   1-octadec-6-9-12-15-tetraenoyl-sn-glycerol 3-phosphate + OctadecatetraenoilACP -> acyl carrier protein + 1,2-dioctadec-6-9-12-15-tetraenoyl-sn-glycerol 3-phosphate  (cytosol)

27. CDP-diacylglycerol synthetase (n-C18_4) (DASYN184_6_9_12_15)
   H+ + 1,2-dioctadec-6-9-12-15-tetraenoyl-sn-glycerol 3-phosphate + CTP -> Diphosphate + CDP-1,2-dioctadec-6-9-12-15-tetraenoylglycerol  (cytosol)

28. Phosphatidylglycerol synthase (n-C18_4) (PGSA184_6_9_12_15)
   CDP-1,2-dioctadec-6-9-12-15-tetraenoylglycerol + Glycerol 3-phosphate -> H+ + CMP + Phosphatidylglycerophosphate (dioctadec-6-9-12-15-tetraenoyl, n-C18_4)  (cytosol)

29. phosphatidylglycerol phosphate phosphatase (n-C18_4) (PGPP184_6_9_12_15)
   H2O + Phosphatidylglycerophosphate (dioctadec-6-9-12-15-tetraenoyl, n-C18_4) -> Phosphate + Phosphatidylglycerol (dioctadec-6-9-12-15-tetraenoyl, n-C18_4)  (cytosol)

30. glycerol-3-phosphate acyltransferase (C18_2) (G3PAT182_9_12)
   linoleoyl-ACP (n-C18_2ACP) + Glycerol 3-phosphate -> acyl carrier protein + 1-octadec-9-12-dienoyl-sn-glycerol 3-phosphate  (cytosol)